One subsystem of Model Exported from COBRA Toolbox (emilpaulitz/PCM), a genome-scale metabolic model of an organism or community that the file does not name: 4 reactions and 4 genes.

reaction | equation | compartment | EC | gene rule | PMID
L-cysteinylglycine dipeptidase | H2O, water + Cys-Gly + 0.143914 prot_Q8RX72 -> Glycine + Cysteine | chloroplast | 3.4.11.1, 3.4.11.2, 3.4.11.23, 3.4.13.- | At4g30910 | -
gamma-L-glutamyl-L-cysteine:glycine ligase (ADP-forming) | Adenosine 5-triphosphate + Glycine + gamma-L-Glutamyl-L-cysteine + 1.06773 prot_P46416 -> Adenosine 5-diphosphate + Orthophosphate + Glutathione + 2 H+, proton | chloroplast | 6.3.2.3 | At5g27380 | -
L-glutamate:L-cysteine gamma-ligase (ADP-forming) | Adenosine 5-triphosphate + Glutamate + Cysteine + 2.0498 prot_G01058 -> Adenosine 5-diphosphate + Orthophosphate + gamma-L-Glutamyl-L-cysteine | chloroplast | 6.3.2.2 | ATAre_6_4G30090 | -
L-cysteinylglycine dipeptidase | H2O, water + Cys-Gly + 0.143954 prot_Q944P7 -> Glycine + Cysteine | chloroplast | 3.4.11.1, 3.4.11.2, 3.4.11.23, 3.4.13.- | At4g30920 | -

Subsystem: MetaCyc:gamma-glutamyl cycle (plant pathway)